Clostridium sp. 7_2_43FAA (cgj-tang/MAMBO_MCMC_run): Terpenoid backbone biosynthesis
Organism: Clostridium sp.
5 reactions and 4 genes.
The model file names no subsystems; reactions are grouped by the subsystem or pathway that their identifiers have in BiGG, VMH, KEGG or MetaCyc, so a group may be only a fragment of its pathway.

1. 4-hydroxy-3-methylbut-2-enyl diphosphate reductase (NADP), reversible (DMPPS2r), EC 1.17.1.2
   1-hydroxy-2-methyl-2-(E)-butenyl 4-diphosphate + H+ + NADPH ⇌ Dimethylallyl diphosphate + H2O + NADP+  (cytosol)
   Genes: 0000000.0.peg.1284

2. 1-deoxy-D-xylulose reductoisomerase, reversible (DXPRIr), EC 1.1.1.267
   1-deoxy-D-xylulose 5-phosphate + H+ + NADPH ⇌ 2-C-methyl-D-erythritol 4-phosphate + NADP+  (cytosol)
   Genes: 0000000.0.peg.1681

3. isopentenyl-diphosphateNAD(P)+ oxidoreductase (IPDPS2), EC 1.17.1.2
   1-hydroxy-2-methyl-2-(E)-butenyl 4-diphosphate + H+ + NADPH → H2O + Isopentenyl diphosphate + NADP+  (cytosol)
   Genes: 0000000.0.peg.1284

4. geranylgeranyltranstransferase (GGTT), EC 2.5.1.81
   2-trans,6-trans,10-trans-geranylgeranyl diphosphate(3-) + Isopentenyl diphosphate → all-trans-Pentaprenyl diphosphate + Diphosphate  (cytosol)
   Genes: 0000000.0.peg.2932 and 0000000.0.peg.2933

5. trans-pentaprenyltranstransferase (PPTT), EC 2.5.1.90
   Isopentenyl diphosphate + all-trans-Pentaprenyl diphosphate → all-trans-Hexaprenyl diphosphate + Diphosphate  (cytosol)
   Genes: 0000000.0.peg.2932 and 0000000.0.peg.2933

Genes: 0000000.0.peg.1284, 0000000.0.peg.1681, 0000000.0.peg.2932, 0000000.0.peg.2933